One subsystem of iCN718 strain model 1455315.5, a genome-scale metabolic model of Acinetobacter baumannii strain 1455315.5: 6 reactions and 5 genes.

- L-Alanine + H+ + Pimeloyl-CoA <-> 8-Amino-7-oxononanoate + CO2 + CoA in the cytosol. 8-amino-7-oxononanoate synthase (EC 2.3.1.47), encoded by ABAYE3003.
- 8-Amino-7-oxononanoate + S-Adenosyl-L-methionine <-> S-Adenosyl-4-methylthio-2-oxobutanoate + 7,8-Diaminononanoate in the cytosol. Adenosylmethionine-8-amino-7-oxononanoate transaminase (EC 2.6.1.62), encoded by ABAYE3004.
- ATP C10H12N5O13P3 + CO2 + 7,8-Diaminononanoate -> ADP C10H12N5O10P2 + Dethiobiotin + 3 H+ + Phosphate in the cytosol. Dethiobiotin synthase (EC 6.3.3.3), encoded by ABAYE3001.
- Dethiobiotin + 2 Sulfur -> Biotin + Hydrogen sulfide in the cytosol. Biotin synthase (EC 2.8.1.6), encoded by ABAYE2129.
- ATP C10H12N5O13P3 + Biotin + H+ -> Biotinyl 5 AMP C20H27N7O9PS + Diphosphate in the cytosol. Biotin acetyl CoA carboxylase ligase (EC 6.2.1.11, 6.3.4.10, 6.3.4.11), encoded by ABAYE3015.
- Apo carboxylase + Biotinyl 5 AMP C20H27N7O9PS + Holo carboxylase -> AMP C10H12N5O7P in the cytosol. BACCL2, encoded by ABAYE3015.

Genes: ABAYE3003, ABAYE3004, ABAYE3001, ABAYE2129, ABAYE3015

Subsystem: Biotin metabolism